Polyketide sugar unit biosynthesis in Sinorhizobium meliloti 2011
Subsystem of Path2Models BMID000000142806, a genome-scale metabolic model of Sinorhizobium meliloti 2011. It holds 4 reactions and 7 genes.
The model assigns no subsystems; reactions are grouped by the KEGG pathway of their KEGG reaction, so a group may be only a fragment of its pathway. Arrows are two-way because the pipeline did not curate directions.

reaction | equation | compartment | EC | gene rule | PMID
MNXR19172_i: dTDP-6-deoxy-L-talose:NADP+ 4-oxidoreductase | H(+) + dTDP-4-dehydro-6-deoxy-L-mannose(2-) + NADPH <-> NADP(+) + dTDP-6-deoxy-beta-L-mannose | intracellular | 1.1.1.133, 1.1.1.134 | SM2011_b21327 | -
MNXR20325_i: dTDP-4-dehydro-6-deoxy-D-glucose 3,5-epimerase | dTDP-4-dehydro-6-deoxy-L-mannose(2-) <-> dTDP-4-dehydro-6-deoxy-alpha-D-glucose | intracellular | 5.1.3.13 | SM2011_b21325 or SM2011_b21428 | -
MNXR5009_i: dTDPglucose 4,6-hydro-lyase | H2O + dTDP-4-dehydro-6-deoxy-alpha-D-glucose <-> dTDP-alpha-D-glucose | intracellular | 4.2.1.46 | SM2011_b20239 or SM2011_b20458 or SM2011_b21326 | -
MNXR31449_i: dTTP:alpha-D-glucose-1-phosphate thymidylyltransferase | H(+) + diphosphate(3-) + dTDP-alpha-D-glucose <-> H(+) + dTTP(3-) + alpha-D-glucose 1-phosphate(2-) | intracellular | 2.7.7.24, 2.7.7.33 | SM2011_b21324 | -

Genes: SM2011_b21327, SM2011_b21325, SM2011_b21428, SM2011_b20239, SM2011_b20458, SM2011_b21326, SM2011_b21324